AGORA2 Acinetobacter baumannii UMB001: Pyruvate metabolism
Organism: Acinetobacter baumannii UMB001
18 reactions and 29 genes.

- Aminoacetaldehyde + Water + Nicotinamide adenine dinucleotide <-> Glycine + 2 proton + Nicotinamide adenine dinucleotide - reduced in the cytosol. aldehyde dehydrogenase (aminoacetaldehyde, nad[c]) (EC 1.2.1.3), encoded by UMB001_RS0111480 or UMB001_RS0101795 or UMB001_RS0117900 or UMB001_RS0102715 or UMB001_RS0119670 or UMB001_RS0100155 or UMB001_RS0107260 or UMB001_RS0117295.
- Acetate + ATP <-> Acetyl phosphate + ADP in the cytosol. acetate kinase (EC 2.7.2.1), encoded by UMB001_RS0105855.
- Acetyl-CoA + hydrogenphosphate <-> Acetyl phosphate + Coenzyme A in the cytosol. phosphotransacetylase (EC 2.3.1.8), encoded by UMB001_RS0105860.
- Carbon dioxide + Nicotinamide adenine dinucleotide - reduced + Succinyl-CoA -> 2-Oxoglutarate + Coenzyme A + Nicotinamide adenine dinucleotide in the cytosol. 2-Oxogluterate synthase (EC 1.2.4.2, 1.8.1.4, 2.3.1.61), encoded by UMB001_RS0107895 or UMB001_RS0107885 or UMB001_RS0107890.
- D-Glyceraldehyde + proton + Nicotinamide adenine dinucleotide - reduced <-> Glycerol + Nicotinamide adenine dinucleotide in the cytosol. alcohol dehydrogenase (glycerol) (EC 1.1.1.1), encoded by UMB001_RS0117280 or UMB001_RS0112915 or UMB001_RS0117345 or UMB001_RS0116665 or UMB001_RS0107980 or UMB001_RS0113330.
- 2 Ferricytochrome c + L-lactate -> 2 Ferrocytochrome C + 2 proton + Pyruvate in the cytosol. L-Lactate dehydrogenase, irreversible, encoded by UMB001_RS0106890.
- D-lactate + Nicotinamide adenine dinucleotide <-> proton + Nicotinamide adenine dinucleotide - reduced + Pyruvate in the cytosol. D-Lactate Dehydrogenase (EC 1.1.1.28), encoded by UMB001_RS0106900.
- proton + Pyruvate -> Acetaldehyde + Carbon dioxide in the cytosol. pyruvate decarboxylase (EC 4.1.1.1), encoded by UMB001_RS0100145.
- Acetaldehyde + Coenzyme A + Nicotinamide adenine dinucleotide <-> Acetyl-CoA + proton + Nicotinamide adenine dinucleotide - reduced in the cytosol. acetaldehyde dehydrogenase (acetylating) (EC 1.2.1.10), no gene assigned.
- Acetyl-CoA + Carboxybiotin-carboxyl-carrier protein -> Holocarboxylase (biotin covalent bound to Lys residue of apoC) + Malonyl-CoA in the cytosol. Acetyl-CoA:carbon-dioxide ligase (ADP-forming) (EC 6.4.1.2), encoded by UMB001_RS0110410 and UMB001_RS0110285.
- L-lactate + Ubiquinone-8 -> Pyruvate + Ubiquinol-8 in the cytosol. L-Lactate dehydrogenase (ubiquinone) (EC 1.1.2.3), encoded by UMB001_RS0106890.
- L-lactate + Menaquinone 8 -> Menaquinol 8 + Pyruvate in the cytosol. L-Lactate dehydrogenase (menaquinone) (EC 1.1.2.3), encoded by UMB001_RS0106890.
- L-malate + Nicotinamide adenine dinucleotide phosphate -> Carbon dioxide + Nicotinamide adenine dinucleotide phosphate - reduced + Pyruvate in the cytosol. Malic Enzyme (NADP) (EC 1.1.1.40), encoded by UMB001_RS0104630 or UMB001_RS0107315.
- proton + Oxaloacetate + hydrogenphosphate <-> Carbon dioxide + Water + Phosphoenolpyruvate in the cytosol. phosphoenolpyruvate carboxylase, reversible (EC 4.1.1.31), encoded by UMB001_RS0112845.
- 2 Ferricytochrome c + D-lactate -> 2 Ferrocytochrome C + 2 proton + Pyruvate in the cytosol. D-Lactate dehydrogenase irreversible (EC 1.1.2.4, 1.1.2.5), encoded by UMB001_RS0106900.
- Water + (R)-S-lactoylglutathionate(1-) -> Reduced glutathione + proton + D-lactate in the cytosol. Hydroxyacylglutathione Hydrolase (EC 3.1.2.6), encoded by UMB001_RS0103885.
- Reduced glutathione + methylglyoxal -> (R)-S-lactoylglutathionate(1-) in the cytosol. Lactoylglutathione Lyase (EC 4.4.1.5), encoded by UMB001_RS0100035.
- D-lactate + Ubiquinone-8 -> Pyruvate + Ubiquinol-8 in the cytosol. D-lactate dehydrogenase (EC 1.1.2.4), encoded by UMB001_RS0106900.

Genes: UMB001_RS0111480, UMB001_RS0101795, UMB001_RS0117900, UMB001_RS0102715, UMB001_RS0119670, UMB001_RS0100155, UMB001_RS0107260, UMB001_RS0117295, UMB001_RS0110410, UMB001_RS0110285, UMB001_RS0105855, UMB001_RS0107895, UMB001_RS0107885, UMB001_RS0107890, UMB001_RS0117280, UMB001_RS0112915, UMB001_RS0117345, UMB001_RS0116665, UMB001_RS0107980, UMB001_RS0113330, UMB001_RS0106900, UMB001_RS0103885, UMB001_RS0100035, UMB001_RS0106890, UMB001_RS0104630, UMB001_RS0107315, UMB001_RS0112845, UMB001_RS0105860, UMB001_RS0100145